Cardiolipin Biosynthesis CL(18:1(9Z)/16:0/16:1(9Z)/22:5(7Z,10Z,13Z,16Z,19Z)) (SMP0651962)

Organism: Rattus norvegicus
Category: Metabolite Pathway / Metabolic
Propagated by homology from SMP0214081

Description:
Cardiolipin (CL) is an important component of the inner mitochondrial membrane where it constitutes about 20% of the total lipid composition. It is essential for the optimal function of numerous enzymes that are involved in mitochondrial energy metabolism (Wikipedia). Cardiolipin biosynthesis occurs mainly in the mitochondria, but there also exists an alternative synthesis route for CDP-diacylglycerol that takes place in the endoplasmic reticulum. This second route may supplement this pathway. All membrane-localized enzymes are coloured dark green in the image. First, dihydroxyacetone phosphate (or glycerone phosphate) from glycolysis is used by the cytosolic enzyme glycerol-3-phosphate dehydrogenase [NAD(+)] to synthesize sn-glycerol 3-phosphate. Second, the mitochondrial outer membrane enzyme glycerol-3-phosphate acyltransferase esterifies an acyl-group to the sn-1 position of sn-glycerol 3-phosphate to form 1-acyl-sn-glycerol 3-phosphate (lysophosphatidic acid or LPA). Third, the enzyme 1-acyl-sn-glycerol-3-phosphate acyltransferase converts LPA into phosphatidic acid (PA or 1,2-diacyl-sn-glycerol 3-phosphate) by esterifying an acyl-group to the sn-2 position of the glycerol backbone. PA is then transferred to the inner mitochondrial membrane to continue cardiolipin synthesis. Fourth, magnesium-dependent phosphatidate cytidylyltransferase catalyzes the conversion of PA into CDP-diacylglycerol. Fifth, CDP-diacylglycerol--glycerol-3-phosphate 3-phosphatidyltransferase synthesizes phosphatidylglycerophosphate (PGP). Sixth, phosphatidylglycerophosphatase and protein-tyrosine phosphatase dephosphorylates PGP to form phosphatidylglycerol (PG). Last, cardiolipin synthase catalyzes the synthesis of cardiolipin by transferring a phosphatidyl group from a second CDP-diacylglycerol to PG. It requires a divalent metal cation cofactor.

References:
PMID 15057822, PMID 22673903, PMID 15489334, PMID 15632090